One subsystem of Pseudomonas_GM17_pacbio.gbk_genome_proteins_newids (pranjan77/syncom_tests), a genome-scale metabolic model of an organism or community that the file does not name: 62 reactions and 12 genes.
The model file names no subsystems; reactions are grouped by the subsystem or pathway that their identifiers have in BiGG, VMH, KEGG or MetaCyc, so a group may be only a fragment of its pathway.

1. 2-Oxobutanoate transport (transport mechanism unknown - evidence from biolog data)
   2-Oxobutanoate [extracellular space] ⇌ 2-Oxobutanoate [cytosol]

2. 3GMP transport via diffusion (extracellular to cytoplasm)
   Guanosine 3 phosphate [extracellular space] ⇌ Guanosine 3 phosphate [cytosol]

3. L arabinitol transport via passive diffusion
   L Arabinitol [extracellular space] ⇌ L Arabinitol [cytosol]

4. Acetoacetate transport (transport mechanism unknown - evidence from biolog data)
   Acetoacetate [extracellular space] ⇌ Acetoacetate [cytosol]

5. N-Acetyl-D-glucosamine 1-phosphate transport (transport mechanism unknown - evidence from biolog data)
   N-Acetyl-D-glucosamine 1-phosphate [extracellular space] ⇌ N-Acetyl-D-glucosamine 1-phosphate [cytosol]

6. R acetoin diffusion
   R Acetoin [extracellular space] ⇌ R Acetoin [cytosol]

7. Acetate reversible transport via proton symport
   Acetate [cytosol] + H+ [extracellular space] → Acetate [extracellular space] + H+ [cytosol]

8. Agmatine/putrescine antiporter (periplasm)
   Agmatine [periplasm] + Putrescine [cytosol] ⇌ Agmatine [cytosol] + Putrescine [periplasm]

9. AMP transport inout via proton symport
   AMP [extracellular space] + H+ [extracellular space] → AMP [cytosol] + H+ [cytosol]

10. Arginineornithine antiporter
   L-Arginine [extracellular space] + L Ornithine [cytosol] ⇌ L-Arginine [cytosol] + L Ornithine [extracellular space]

11. L arginine phosphate transport inout via proton symport
   L Arginine phosphate [extracellular space] + H+ [extracellular space] ⇌ L Arginine phosphate [cytosol] + H+ [cytosol]

12. L asparagine reversible transport via proton symport
   L-Asparagine [extracellular space] + H+ [extracellular space] → L-Asparagine [cytosol] + H+ [cytosol]

13. Benzaldehyde transport
   Benzaldehyde [cytosol] ⇌ Benzaldehyde [extracellular space]

14. Calcium transport inout via proton antiporter
   Calcium [cytosol] + H+ [extracellular space] → Calcium [extracellular space] + H+ [cytosol]

15. Citrulline reversible transport via proton symport
   L-Citrulline [extracellular space] + H+ [extracellular space] → L-Citrulline [cytosol] + H+ [cytosol]

16. Citrate transport out via proton antiport
   Citrate [cytosol] + H+ [extracellular space] → Citrate [extracellular space] + H+ [cytosol]

17. CMP transport inout via proton symport
   CMP [extracellular space] + H+ [extracellular space] → CMP [cytosol] + H+ [cytosol]

18. COAt
   CoA [extracellular space] ⇌ CoA [cytosol]

19. Cobalt (Co+2) transport via diffusion (extracellular to cytoplasm)
   Co2+ [cytosol] ⇌ Co2+ [extracellular space]
   Genes: Pseudomonas_GM17_pacbio_PROKKA_02566 or Pseudomonas_GM17_pacbio_PROKKA_05132

20. Major Facilitator(MFS) TCDB:2.A.1.14.6
   Chloride [extracellular space] ⇌ Chloride [cytosol]
   Genes: Pseudomonas_GM17_pacbio_PROKKA_03008

21. Dihydroxyacetone transport via facilitated diffusion
   Dihydroxyacetone [extracellular space] ⇌ Dihydroxyacetone [cytosol]

22. Fructose 6-phosphate transport via diffusion (extracellular to cytoplasm)
   D-Fructose 6-phosphate [extracellular space] ⇌ D-Fructose 6-phosphate [cytosol]

23. Ferric iron uptake, plasma membrane
   Iron (Fe3+) [extracellular space] ⇌ Iron (Fe3+) [cytosol]
   Genes: Pseudomonas_GM17_pacbio_PROKKA_02838 or (Pseudomonas_GM17_pacbio_PROKKA_00362 and Pseudomonas_GM17_pacbio_PROKKA_02840)

24. G6P_Bt
   Beta D glucose 6 phosphate [extracellular space] ⇌ Beta D glucose 6 phosphate [cytosol]

25. D-Galactarate transport (transport mechanism unknown - evidence from biolog data)
   D-Galactarate [extracellular space] ⇌ D-Galactarate [cytosol]

26. L-glutamatetransport via diffusion
   L-Glutamate [cytosol] ⇌ L-Glutamate [extracellular space]

27. GMP transport inout via proton symport
   GMP [extracellular space] + H+ [extracellular space] → GMP [cytosol] + H+ [cytosol]

28. H2s transport (diffusion)
   Hydrogen sulfide [cytosol] ⇌ Hydrogen sulfide [extracellular space]
   Genes: none (spontaneous)

29. Hydrogen transport
   Hydrogen [cytosol] ⇌ Hydrogen [extracellular space]

30. L histidine reversible transport via proton symport
   H+ [extracellular space] + L-Histidine [extracellular space] → H+ [cytosol] + L-Histidine [cytosol]

31. Ydroxyphenylacetate transport in via proton symporter
   4-Hydroxyphenylacetate [extracellular space] + H+ [extracellular space] → 4-Hydroxyphenylacetate [cytosol] + H+ [cytosol]

32. Indoleacetaldehyde transport  extracellular
   Indole 3 acetaldehyde [cytosol] ⇌ Indole 3 acetaldehyde [extracellular space]

33. Myo-Inositol transport (transport mechanism unknown - evidence from biolog data)
   Myo-Inositol [extracellular space] ⇌ Myo-Inositol [cytosol]

34. Potassium transport via uniport (facilitated diffusion)
   Potassium [extracellular space] ⇌ Potassium [cytosol]
   Genes: Pseudomonas_GM17_pacbio_PROKKA_02331

35. LACLt2
   L-Lactate [extracellular space] ⇌ L-Lactate [cytosol]

36. Lactose transport via PEP:Pyr PTS
   Lactose [extracellular space] + Phosphoenolpyruvate [cytosol] ⇌ Lactose-6-phosphate [cytosol] + Pyruvate [cytosol]

37. L-leucine transport in via sodium symport
   L-Leucine [periplasm] + Sodium [periplasm] ⇌ L-Leucine [cytosol] + Sodium [cytosol]

38. MAN1P transport inout via proton symport
   H+ [extracellular space] + D-Mannose 1-phosphate [extracellular space] ⇌ H+ [cytosol] + D-Mannose 1-phosphate [cytosol]

39. Methanesulfonate transport via ABC system
   ATP [cytosol] + H2O [cytosol] + Methanesulfonate [extracellular space] → ADP [cytosol] + H+ [cytosol] + Methanesulfonate [cytosol] + Phosphate [cytosol]
   Genes: Pseudomonas_GM17_pacbio_PROKKA_00876 and Pseudomonas_GM17_pacbio_PROKKA_02931

40. Mn2t
   2 H+ [extracellular space] + Manganese [cytosol] → 2 H+ [cytosol] + Manganese [extracellular space]

41. OCTSCOA IN
   Octacosanoyl-CoA [extracellular space] → Octacosanoyl-CoA [cytosol]

42. OXAt_1
   Oxalate [extracellular space] ⇌ Oxalate [cytosol]

43. PACt2r
   H+ [extracellular space] + Phenylacetic acid [extracellular space] → H+ [cytosol] + Phenylacetic acid [cytosol]

44. Phenylethylalcohol transport
   Phenylethyl alcohol [cytosol] ⇌ Phenylethyl alcohol [extracellular space]

45. Phosphate transport in/out via three Na+ symporter
   3 Sodium [extracellular space] + Phosphate [extracellular space] → 3 Sodium [cytosol] + Phosphate [cytosol]
   Genes: Pseudomonas_GM17_pacbio_PROKKA_01557

46. Propanoyl phosphate transport (transport mechanism unknown - evidence from biolog data)
   Propanoyl phosphate [extracellular space] ⇌ Propanoyl phosphate [cytosol]

47. O Phospho L serine transport in via proton symport
   H+ [extracellular space] + O-Phospho-L-serine [extracellular space] → H+ [cytosol] + O-Phospho-L-serine [cytosol]

48. Quinate transport (transport mechanism unknown - evidence from biolog data)
   Quinate [extracellular space] ⇌ Quinate [cytosol]

49. Riboflavin transport in via proton symport
   H+ [extracellular space] + Riboflavin C17H20N4O6 [extracellular space] → H+ [cytosol] + Riboflavin C17H20N4O6 [cytosol]

50. Nicotinamide riboside transport into periplasm
   N Ribosylnicotinamide [extracellular space] → N Ribosylnicotinamide [periplasm]

51. Nicotinamide riboside transport
   N Ribosylnicotinamide [periplasm] → N Ribosylnicotinamide [cytosol]

52. Sulfur diffusion
   Sulfur [extracellular space] ⇌ Sulfur [cytosol]
   Genes: none (spontaneous)

53. D-tartrate transport (transport mechanism unknown - evidence from biolog data)
   D-tartrate [extracellular space] ⇌ D-tartrate [cytosol]

54. L-tartrate transport (transport mechanism unknown - evidence from biolog data)
   L-tartrate [extracellular space] ⇌ L-tartrate [cytosol]

55. Tartrate/succinate antiporter
   Succinate [cytosol] + L-tartrate [extracellular space] ⇌ Succinate [extracellular space] + L-tartrate [cytosol]

56. L threonine reversible transport via proton symport
   H+ [extracellular space] + L-Threonine [extracellular space] → H+ [cytosol] + L-Threonine [cytosol]

57. Alpha,alpha'-Trehalose 6-phosphate transport (transport mechanism unknown - evidence from biolog data)
   Alpha,alpha'-Trehalose 6-phosphate [extracellular space] ⇌ Alpha,alpha'-Trehalose 6-phosphate [cytosol]

58. Tetradecanoate transport via proton symport
   H+ [extracellular space] + Tetradecanoate (n-C14:0) [extracellular space] → H+ [cytosol] + Tetradecanoate (n-C14:0) [cytosol]

59. Xanthine transport in via proton symport
   H+ [extracellular space] + Xanthine [extracellular space] → H+ [cytosol] + Xanthine [cytosol]
   Genes: Pseudomonas_GM17_pacbio_PROKKA_03214

60. Facilitated diffusion
   Folate [extracellular space] → Folate [cytosol]

61. Isocitrate transport in via Mg complex
   H+ [extracellular space] + Isocitrate [extracellular space] + Magnesium [extracellular space] → H+ [cytosol] + Isocitrate [cytosol] + Magnesium [cytosol]

62. Magnesium transport in/out via permease (no H+)
   Magnesium [cytosol] ⇌ Magnesium [extracellular space]
   Genes: Pseudomonas_GM17_pacbio_PROKKA_02566 or Pseudomonas_GM17_pacbio_PROKKA_03262 or Pseudomonas_GM17_pacbio_PROKKA_05132

Genes: Pseudomonas_GM17_pacbio_PROKKA_02566, Pseudomonas_GM17_pacbio_PROKKA_05132, Pseudomonas_GM17_pacbio_PROKKA_03008, Pseudomonas_GM17_pacbio_PROKKA_02838, Pseudomonas_GM17_pacbio_PROKKA_00362, Pseudomonas_GM17_pacbio_PROKKA_02840, Pseudomonas_GM17_pacbio_PROKKA_02331, Pseudomonas_GM17_pacbio_PROKKA_03262, Pseudomonas_GM17_pacbio_PROKKA_00876, Pseudomonas_GM17_pacbio_PROKKA_02931, Pseudomonas_GM17_pacbio_PROKKA_01557, Pseudomonas_GM17_pacbio_PROKKA_03214

Subsystem: Transport